beta-Alanine metabolism in Propionibacterium acnes TypeIA2 P.acn31
Subsystem of Path2Models BMID000000142007, a genome-scale metabolic model of Propionibacterium acnes TypeIA2 P.acn31. It holds 4 reactions and 4 genes.
The model assigns no subsystems; reactions are grouped by the KEGG pathway of their KEGG reaction, so a group may be only a fragment of its pathway. Arrows are two-way because the pipeline did not curate directions.

1. 3-Hydroxypropionyl-CoA hydro-lyase, EC 4.2.1.116, 4.2.1.17
   H2O + acryloyl-CoA(4-) ⇌ 3-hydroxypropanoyl-CoA(4-)  (intracellular)
   Genes: TIA2EST36_09265
   KEGG R03045

2. (R)-Pantoate:beta-alanine ligase (AMP-forming), EC 6.3.2.1
   H(+) + diphosphate(3-) + AMP + (R)-pantothenate ⇌ beta-alanine zwitterion + ATP + (R)-pantoate  (intracellular)
   Genes: MetaCyc_GJUU_1191_MONOMER
   KEGG R02473

3. 3-Oxopropanoate:NAD+ oxidoreductase (decarboxylating, CoA-acetylating), EC 1.2.1.-, 1.2.1.18, 1.2.1.27
   CoA + 3-oxopropanoate + NAD(+) ⇌ NADH(2-) + CO(2) + acetyl-CoA(4-)  (intracellular)
   Genes: TIA2EST36_02255 or MetaCyc_GJUU_444_MONOMER
   KEGG R00705

4. 3-Oxopropanoate:NADP+ oxidoreductase (decarboxylating, CoA-acetylating), EC 1.2.1.-, 1.2.1.18
   CO(2) + acetyl-CoA(4-) + NADPH ⇌ CoA + 3-oxopropanoate + NADP(+)  (intracellular)
   Genes: TIA2EST36_02255
   KEGG R00706